Platelet glycoprotein 4 (gene CD36, UniProt P16671, HMDBP02136, locus 7q11.2); also called CD36 antigen, FAT, Fatty acid translocase, GPIIIB, GPIV, Glycoprotein IIIb, Leukocyte differentiation antigen CD36, PAS IV, PAS-4 protein, Platelet collagen receptor, Platelet glycoprotein IV, Thrombospondin receptor (part 23 of 36)

Organism: Homo sapiens

Associated metabolites:
TG(20:3(5Z,8Z,11Z)/18:4(6Z,9Z,12Z,15Z)/20:3n6) (PMID 22753953); TG(20:3(5Z,8Z,11Z)/18:4(6Z,9Z,12Z,15Z)/20:4(5Z,8Z,11Z,14Z)) (PMID 22753953); TG(20:3(5Z,8Z,11Z)/18:4(6Z,9Z,12Z,15Z)/22:2(13Z,16Z)) (PMID 22753953); TG(20:3(5Z,8Z,11Z)/18:4(6Z,9Z,12Z,15Z)/22:4(7Z,10Z,13Z,16Z)) (PMID 22753953); TG(20:3(5Z,8Z,11Z)/18:4(6Z,9Z,12Z,15Z)/22:5(4Z,7Z,10Z,13Z,16Z)) (PMID 22753953); TG(20:3(5Z,8Z,11Z)/18:4(6Z,9Z,12Z,15Z)/18:3(9Z,12Z,15Z)) (PMID 22753953); TG(20:3(5Z,8Z,11Z)/18:4(6Z,9Z,12Z,15Z)/18:4(6Z,9Z,12Z,15Z)) (PMID 22753953); TG(20:3(5Z,8Z,11Z)/18:4(6Z,9Z,12Z,15Z)/20:4(8Z,11Z,14Z,17Z)) (PMID 22753953); TG(20:3(5Z,8Z,11Z)/18:4(6Z,9Z,12Z,15Z)/20:5(5Z,8Z,11Z,14Z,17Z)) (PMID 22753953); TG(20:3(5Z,8Z,11Z)/18:4(6Z,9Z,12Z,15Z)/22:5(7Z,10Z,13Z,16Z,19Z)) (PMID 22753953); TG(20:3(5Z,8Z,11Z)/18:4(6Z,9Z,12Z,15Z)/22:6(4Z,7Z,10Z,13Z,16Z,19Z)) (PMID 22753953); TG(20:3(5Z,8Z,11Z)/18:4(6Z,9Z,12Z,15Z)/O-18:0) (PMID 22753953); TG(20:3(5Z,8Z,11Z)/20:4(8Z,11Z,14Z,17Z)/20:3(5Z,8Z,11Z)) (PMID 22753953); TG(20:3(5Z,8Z,11Z)/20:4(8Z,11Z,14Z,17Z)/22:1(13Z)) (PMID 22753953); TG(20:3(5Z,8Z,11Z)/20:4(8Z,11Z,14Z,17Z)/24:1(15Z)) (PMID 22753953); TG(20:3(5Z,8Z,11Z)/20:4(8Z,11Z,14Z,17Z)/18:2(9Z,12Z)) (PMID 22753953); TG(20:3(5Z,8Z,11Z)/20:4(8Z,11Z,14Z,17Z)/18:3(6Z,9Z,12Z)) (PMID 22753953); TG(20:3(5Z,8Z,11Z)/20:4(8Z,11Z,14Z,17Z)/20:2n6) (PMID 22753953); TG(20:3(5Z,8Z,11Z)/20:4(8Z,11Z,14Z,17Z)/20:3n6) (PMID 22753953); TG(20:3(5Z,8Z,11Z)/20:4(8Z,11Z,14Z,17Z)/20:4(5Z,8Z,11Z,14Z)) (PMID 22753953); TG(20:3(5Z,8Z,11Z)/20:4(8Z,11Z,14Z,17Z)/22:2(13Z,16Z)) (PMID 22753953); TG(20:3(5Z,8Z,11Z)/20:4(8Z,11Z,14Z,17Z)/22:4(7Z,10Z,13Z,16Z)) (PMID 22753953); TG(20:3(5Z,8Z,11Z)/20:4(8Z,11Z,14Z,17Z)/22:5(4Z,7Z,10Z,13Z,16Z)) (PMID 22753953); TG(20:3(5Z,8Z,11Z)/20:4(8Z,11Z,14Z,17Z)/18:3(9Z,12Z,15Z)) (PMID 22753953); TG(20:3(5Z,8Z,11Z)/20:4(8Z,11Z,14Z,17Z)/18:4(6Z,9Z,12Z,15Z)) (PMID 22753953); TG(20:3(5Z,8Z,11Z)/20:4(8Z,11Z,14Z,17Z)/20:4(8Z,11Z,14Z,17Z)) (PMID 22753953); TG(20:3(5Z,8Z,11Z)/20:4(8Z,11Z,14Z,17Z)/20:5(5Z,8Z,11Z,14Z,17Z)) (PMID 22753953); TG(20:3(5Z,8Z,11Z)/20:4(8Z,11Z,14Z,17Z)/22:5(7Z,10Z,13Z,16Z,19Z)) (PMID 22753953); TG(20:3(5Z,8Z,11Z)/20:4(8Z,11Z,14Z,17Z)/22:6(4Z,7Z,10Z,13Z,16Z,19Z)) (PMID 22753953); TG(20:3(5Z,8Z,11Z)/20:4(8Z,11Z,14Z,17Z)/O-18:0) (PMID 22753953); TG(20:3(5Z,8Z,11Z)/20:5(5Z,8Z,11Z,14Z,17Z)/20:3(5Z,8Z,11Z)) (PMID 22753953); TG(20:3(5Z,8Z,11Z)/20:5(5Z,8Z,11Z,14Z,17Z)/22:1(13Z)) (PMID 22753953); TG(20:3(5Z,8Z,11Z)/20:5(5Z,8Z,11Z,14Z,17Z)/24:1(15Z)) (PMID 22753953); TG(20:3(5Z,8Z,11Z)/20:5(5Z,8Z,11Z,14Z,17Z)/18:2(9Z,12Z)) (PMID 22753953); TG(20:3(5Z,8Z,11Z)/20:5(5Z,8Z,11Z,14Z,17Z)/18:3(6Z,9Z,12Z)) (PMID 22753953); TG(20:3(5Z,8Z,11Z)/20:5(5Z,8Z,11Z,14Z,17Z)/20:2n6) (PMID 22753953); TG(20:3(5Z,8Z,11Z)/20:5(5Z,8Z,11Z,14Z,17Z)/20:3n6) (PMID 22753953); TG(20:3(5Z,8Z,11Z)/20:5(5Z,8Z,11Z,14Z,17Z)/20:4(5Z,8Z,11Z,14Z)) (PMID 22753953); TG(20:3(5Z,8Z,11Z)/20:5(5Z,8Z,11Z,14Z,17Z)/22:2(13Z,16Z)) (PMID 22753953); TG(20:3(5Z,8Z,11Z)/20:5(5Z,8Z,11Z,14Z,17Z)/22:4(7Z,10Z,13Z,16Z)) (PMID 22753953); TG(20:3(5Z,8Z,11Z)/20:5(5Z,8Z,11Z,14Z,17Z)/22:5(4Z,7Z,10Z,13Z,16Z)) (PMID 22753953); TG(20:3(5Z,8Z,11Z)/20:5(5Z,8Z,11Z,14Z,17Z)/18:3(9Z,12Z,15Z)) (PMID 22753953); TG(20:3(5Z,8Z,11Z)/20:5(5Z,8Z,11Z,14Z,17Z)/18:4(6Z,9Z,12Z,15Z)) (PMID 22753953); TG(20:3(5Z,8Z,11Z)/20:5(5Z,8Z,11Z,14Z,17Z)/20:4(8Z,11Z,14Z,17Z)) (PMID 22753953); TG(20:3(5Z,8Z,11Z)/20:5(5Z,8Z,11Z,14Z,17Z)/20:5(5Z,8Z,11Z,14Z,17Z)) (PMID 22753953); TG(20:3(5Z,8Z,11Z)/20:5(5Z,8Z,11Z,14Z,17Z)/22:5(7Z,10Z,13Z,16Z,19Z)) (PMID 22753953); TG(20:3(5Z,8Z,11Z)/20:5(5Z,8Z,11Z,14Z,17Z)/22:6(4Z,7Z,10Z,13Z,16Z,19Z)) (PMID 22753953); TG(20:3(5Z,8Z,11Z)/20:5(5Z,8Z,11Z,14Z,17Z)/O-18:0) (PMID 22753953); TG(20:3(5Z,8Z,11Z)/22:5(7Z,10Z,13Z,16Z,19Z)/20:3(5Z,8Z,11Z)) (PMID 22753953); TG(20:3(5Z,8Z,11Z)/22:5(7Z,10Z,13Z,16Z,19Z)/22:1(13Z)) (PMID 22753953); TG(20:3(5Z,8Z,11Z)/22:5(7Z,10Z,13Z,16Z,19Z)/24:1(15Z)) (PMID 22753953); TG(20:3(5Z,8Z,11Z)/22:5(7Z,10Z,13Z,16Z,19Z)/18:2(9Z,12Z)) (PMID 22753953); TG(20:3(5Z,8Z,11Z)/22:5(7Z,10Z,13Z,16Z,19Z)/18:3(6Z,9Z,12Z)) (PMID 22753953); TG(20:3(5Z,8Z,11Z)/22:5(7Z,10Z,13Z,16Z,19Z)/20:2n6) (PMID 22753953); TG(20:3(5Z,8Z,11Z)/22:5(7Z,10Z,13Z,16Z,19Z)/20:3n6) (PMID 22753953); TG(20:3(5Z,8Z,11Z)/22:5(7Z,10Z,13Z,16Z,19Z)/20:4(5Z,8Z,11Z,14Z)) (PMID 22753953); TG(20:3(5Z,8Z,11Z)/22:5(7Z,10Z,13Z,16Z,19Z)/22:2(13Z,16Z)) (PMID 22753953); TG(20:3(5Z,8Z,11Z)/22:5(7Z,10Z,13Z,16Z,19Z)/22:4(7Z,10Z,13Z,16Z)) (PMID 22753953); TG(20:3(5Z,8Z,11Z)/22:5(7Z,10Z,13Z,16Z,19Z)/22:5(4Z,7Z,10Z,13Z,16Z)) (PMID 22753953); TG(20:3(5Z,8Z,11Z)/22:5(7Z,10Z,13Z,16Z,19Z)/18:3(9Z,12Z,15Z)) (PMID 22753953); TG(20:3(5Z,8Z,11Z)/22:5(7Z,10Z,13Z,16Z,19Z)/18:4(6Z,9Z,12Z,15Z)) (PMID 22753953); TG(20:3(5Z,8Z,11Z)/22:5(7Z,10Z,13Z,16Z,19Z)/20:4(8Z,11Z,14Z,17Z)) (PMID 22753953); TG(20:3(5Z,8Z,11Z)/22:5(7Z,10Z,13Z,16Z,19Z)/20:5(5Z,8Z,11Z,14Z,17Z)) (PMID 22753953); TG(20:3(5Z,8Z,11Z)/22:5(7Z,10Z,13Z,16Z,19Z)/22:5(7Z,10Z,13Z,16Z,19Z)) (PMID 22753953); TG(20:3(5Z,8Z,11Z)/22:5(7Z,10Z,13Z,16Z,19Z)/22:6(4Z,7Z,10Z,13Z,16Z,19Z)) (PMID 22753953); TG(20:3(5Z,8Z,11Z)/22:5(7Z,10Z,13Z,16Z,19Z)/O-18:0) (PMID 22753953); TG(20:3(5Z,8Z,11Z)/22:6(4Z,7Z,10Z,13Z,16Z,19Z)/20:3(5Z,8Z,11Z)) (PMID 22753953); TG(20:3(5Z,8Z,11Z)/22:6(4Z,7Z,10Z,13Z,16Z,19Z)/22:1(13Z)) (PMID 22753953); TG(20:3(5Z,8Z,11Z)/22:6(4Z,7Z,10Z,13Z,16Z,19Z)/24:1(15Z)) (PMID 22753953); TG(20:3(5Z,8Z,11Z)/22:6(4Z,7Z,10Z,13Z,16Z,19Z)/18:2(9Z,12Z)) (PMID 22753953); TG(20:3(5Z,8Z,11Z)/22:6(4Z,7Z,10Z,13Z,16Z,19Z)/18:3(6Z,9Z,12Z)) (PMID 22753953); TG(20:3(5Z,8Z,11Z)/22:6(4Z,7Z,10Z,13Z,16Z,19Z)/20:2n6) (PMID 22753953); TG(20:3(5Z,8Z,11Z)/22:6(4Z,7Z,10Z,13Z,16Z,19Z)/20:3n6) (PMID 22753953); TG(20:3(5Z,8Z,11Z)/22:6(4Z,7Z,10Z,13Z,16Z,19Z)/20:4(5Z,8Z,11Z,14Z)) (PMID 22753953); TG(20:3(5Z,8Z,11Z)/22:6(4Z,7Z,10Z,13Z,16Z,19Z)/22:2(13Z,16Z)) (PMID 22753953); TG(20:3(5Z,8Z,11Z)/22:6(4Z,7Z,10Z,13Z,16Z,19Z)/22:4(7Z,10Z,13Z,16Z)) (PMID 22753953); TG(20:3(5Z,8Z,11Z)/22:6(4Z,7Z,10Z,13Z,16Z,19Z)/22:5(4Z,7Z,10Z,13Z,16Z)) (PMID 22753953); TG(20:3(5Z,8Z,11Z)/22:6(4Z,7Z,10Z,13Z,16Z,19Z)/18:3(9Z,12Z,15Z)) (PMID 22753953); TG(20:3(5Z,8Z,11Z)/22:6(4Z,7Z,10Z,13Z,16Z,19Z)/18:4(6Z,9Z,12Z,15Z)) (PMID 22753953); TG(20:3(5Z,8Z,11Z)/22:6(4Z,7Z,10Z,13Z,16Z,19Z)/20:4(8Z,11Z,14Z,17Z)) (PMID 22753953); TG(20:3(5Z,8Z,11Z)/22:6(4Z,7Z,10Z,13Z,16Z,19Z)/20:5(5Z,8Z,11Z,14Z,17Z)) (PMID 22753953); TG(20:3(5Z,8Z,11Z)/22:6(4Z,7Z,10Z,13Z,16Z,19Z)/22:5(7Z,10Z,13Z,16Z,19Z)) (PMID 22753953); TG(20:3(5Z,8Z,11Z)/22:6(4Z,7Z,10Z,13Z,16Z,19Z)/22:6(4Z,7Z,10Z,13Z,16Z,19Z)) (PMID 22753953); TG(20:3(5Z,8Z,11Z)/22:6(4Z,7Z,10Z,13Z,16Z,19Z)/O-18:0) (PMID 22753953); TG(20:3(5Z,8Z,11Z)/O-18:0/20:3(5Z,8Z,11Z)) (PMID 22753953); TG(20:3(5Z,8Z,11Z)/O-18:0/22:1(13Z)) (PMID 22753953); TG(20:3(5Z,8Z,11Z)/O-18:0/24:1(15Z)) (PMID 22753953); TG(20:3(5Z,8Z,11Z)/O-18:0/18:2(9Z,12Z)) (PMID 22753953); TG(20:3(5Z,8Z,11Z)/O-18:0/18:3(6Z,9Z,12Z)) (PMID 22753953); TG(20:3(5Z,8Z,11Z)/O-18:0/20:2n6) (PMID 22753953); TG(20:3(5Z,8Z,11Z)/O-18:0/20:3n6) (PMID 22753953); TG(20:3(5Z,8Z,11Z)/O-18:0/20:4(5Z,8Z,11Z,14Z)) (PMID 22753953); TG(20:3(5Z,8Z,11Z)/O-18:0/22:2(13Z,16Z)) (PMID 22753953); TG(20:3(5Z,8Z,11Z)/O-18:0/22:4(7Z,10Z,13Z,16Z)) (PMID 22753953); TG(20:3(5Z,8Z,11Z)/O-18:0/22:5(4Z,7Z,10Z,13Z,16Z)) (PMID 22753953); TG(20:3(5Z,8Z,11Z)/O-18:0/18:3(9Z,12Z,15Z)) (PMID 22753953); TG(20:3(5Z,8Z,11Z)/O-18:0/18:4(6Z,9Z,12Z,15Z)) (PMID 22753953); TG(20:3(5Z,8Z,11Z)/O-18:0/20:4(8Z,11Z,14Z,17Z)) (PMID 22753953); TG(20:3(5Z,8Z,11Z)/O-18:0/20:5(5Z,8Z,11Z,14Z,17Z)) (PMID 22753953); TG(20:3(5Z,8Z,11Z)/O-18:0/22:5(7Z,10Z,13Z,16Z,19Z)) (PMID 22753953); TG(20:3(5Z,8Z,11Z)/O-18:0/22:6(4Z,7Z,10Z,13Z,16Z,19Z)) (PMID 22753953); TG(22:1(13Z)/14:0/22:1(13Z)) (PMID 22753953); TG(22:1(13Z)/14:0/24:1(15Z)) (PMID 22753953); TG(22:1(13Z)/14:0/18:2(9Z,12Z)) (PMID 22753953); TG(22:1(13Z)/14:0/18:3(6Z,9Z,12Z)) (PMID 22753953); TG(22:1(13Z)/14:0/20:2n6) (PMID 22753953); TG(22:1(13Z)/14:0/20:3n6) (PMID 22753953); TG(22:1(13Z)/14:0/20:4(5Z,8Z,11Z,14Z)) (PMID 22753953); TG(22:1(13Z)/14:0/22:2(13Z,16Z)) (PMID 22753953); TG(22:1(13Z)/14:0/22:4(7Z,10Z,13Z,16Z)) (PMID 22753953); TG(22:1(13Z)/14:0/22:5(4Z,7Z,10Z,13Z,16Z)) (PMID 22753953); TG(22:1(13Z)/14:0/18:3(9Z,12Z,15Z)) (PMID 22753953); TG(22:1(13Z)/14:0/18:4(6Z,9Z,12Z,15Z)) (PMID 22753953); TG(22:1(13Z)/14:0/20:4(8Z,11Z,14Z,17Z)) (PMID 22753953); TG(22:1(13Z)/14:0/20:5(5Z,8Z,11Z,14Z,17Z)) (PMID 22753953); TG(22:1(13Z)/14:0/22:5(7Z,10Z,13Z,16Z,19Z)) (PMID 22753953); TG(22:1(13Z)/14:0/22:6(4Z,7Z,10Z,13Z,16Z,19Z)) (PMID 22753953); TG(22:1(13Z)/14:0/O-18:0) (PMID 22753953); TG(22:1(13Z)/15:0/22:1(13Z)) (PMID 22753953); TG(22:1(13Z)/15:0/24:1(15Z)) (PMID 22753953); TG(22:1(13Z)/15:0/18:2(9Z,12Z)) (PMID 22753953); TG(22:1(13Z)/15:0/18:3(6Z,9Z,12Z)) (PMID 22753953); TG(22:1(13Z)/15:0/20:2n6) (PMID 22753953); TG(22:1(13Z)/15:0/20:3n6) (PMID 22753953); TG(22:1(13Z)/15:0/20:4(5Z,8Z,11Z,14Z)) (PMID 22753953); TG(22:1(13Z)/15:0/22:2(13Z,16Z)) (PMID 22753953); TG(22:1(13Z)/15:0/22:4(7Z,10Z,13Z,16Z)) (PMID 22753953); TG(22:1(13Z)/15:0/22:5(4Z,7Z,10Z,13Z,16Z)) (PMID 22753953); TG(22:1(13Z)/15:0/18:3(9Z,12Z,15Z)) (PMID 22753953); TG(22:1(13Z)/15:0/18:4(6Z,9Z,12Z,15Z)) (PMID 22753953); TG(22:1(13Z)/15:0/20:4(8Z,11Z,14Z,17Z)) (PMID 22753953); TG(22:1(13Z)/15:0/20:5(5Z,8Z,11Z,14Z,17Z)) (PMID 22753953); TG(22:1(13Z)/15:0/22:5(7Z,10Z,13Z,16Z,19Z)) (PMID 22753953); TG(22:1(13Z)/15:0/22:6(4Z,7Z,10Z,13Z,16Z,19Z)) (PMID 22753953); TG(22:1(13Z)/15:0/O-18:0) (PMID 22753953); TG(22:1(13Z)/16:0/22:1(13Z)) (PMID 22753953); TG(22:1(13Z)/16:0/24:1(15Z)) (PMID 22753953); TG(22:1(13Z)/16:0/18:2(9Z,12Z)) (PMID 22753953); TG(22:1(13Z)/16:0/18:3(6Z,9Z,12Z)) (PMID 22753953); TG(22:1(13Z)/16:0/20:2n6) (PMID 22753953); TG(22:1(13Z)/16:0/20:3n6) (PMID 22753953); TG(22:1(13Z)/16:0/20:4(5Z,8Z,11Z,14Z)) (PMID 22753953); TG(22:1(13Z)/16:0/22:2(13Z,16Z)) (PMID 22753953); TG(22:1(13Z)/16:0/22:4(7Z,10Z,13Z,16Z)) (PMID 22753953); TG(22:1(13Z)/16:0/22:5(4Z,7Z,10Z,13Z,16Z)) (PMID 22753953); TG(22:1(13Z)/16:0/18:3(9Z,12Z,15Z)) (PMID 22753953); TG(22:1(13Z)/16:0/18:4(6Z,9Z,12Z,15Z)) (PMID 22753953); TG(22:1(13Z)/16:0/20:4(8Z,11Z,14Z,17Z)) (PMID 22753953); TG(22:1(13Z)/16:0/20:5(5Z,8Z,11Z,14Z,17Z)) (PMID 22753953); TG(22:1(13Z)/16:0/22:5(7Z,10Z,13Z,16Z,19Z)) (PMID 22753953); TG(22:1(13Z)/16:0/22:6(4Z,7Z,10Z,13Z,16Z,19Z)) (PMID 22753953); TG(22:1(13Z)/16:0/O-18:0) (PMID 22753953); TG(22:1(13Z)/18:0/22:1(13Z)) (PMID 22753953); TG(22:1(13Z)/18:0/24:1(15Z)) (PMID 22753953); TG(22:1(13Z)/18:0/18:2(9Z,12Z)) (PMID 22753953); TG(22:1(13Z)/18:0/18:3(6Z,9Z,12Z)) (PMID 22753953); TG(22:1(13Z)/18:0/20:2n6) (PMID 22753953); TG(22:1(13Z)/18:0/20:3n6) (PMID 22753953); TG(22:1(13Z)/18:0/20:4(5Z,8Z,11Z,14Z)) (PMID 22753953); TG(22:1(13Z)/18:0/22:2(13Z,16Z)) (PMID 22753953); TG(22:1(13Z)/18:0/22:4(7Z,10Z,13Z,16Z)) (PMID 22753953); TG(22:1(13Z)/18:0/22:5(4Z,7Z,10Z,13Z,16Z)) (PMID 22753953); TG(22:1(13Z)/18:0/18:3(9Z,12Z,15Z)) (PMID 22753953); TG(22:1(13Z)/18:0/18:4(6Z,9Z,12Z,15Z)) (PMID 22753953); TG(22:1(13Z)/18:0/20:4(8Z,11Z,14Z,17Z)) (PMID 22753953); TG(22:1(13Z)/18:0/20:5(5Z,8Z,11Z,14Z,17Z)) (PMID 22753953); TG(22:1(13Z)/18:0/22:5(7Z,10Z,13Z,16Z,19Z)) (PMID 22753953); TG(22:1(13Z)/18:0/22:6(4Z,7Z,10Z,13Z,16Z,19Z)) (PMID 22753953); TG(22:1(13Z)/18:0/O-18:0) (PMID 22753953); TG(22:1(13Z)/20:0/22:1(13Z)) (PMID 22753953); TG(22:1(13Z)/20:0/24:1(15Z)) (PMID 22753953); TG(22:1(13Z)/20:0/18:2(9Z,12Z)) (PMID 22753953); TG(22:1(13Z)/20:0/18:3(6Z,9Z,12Z)) (PMID 22753953); TG(22:1(13Z)/20:0/20:2n6) (PMID 22753953); TG(22:1(13Z)/20:0/20:3n6) (PMID 22753953); TG(22:1(13Z)/20:0/20:4(5Z,8Z,11Z,14Z)) (PMID 22753953); TG(22:1(13Z)/20:0/22:2(13Z,16Z)) (PMID 22753953); TG(22:1(13Z)/20:0/22:4(7Z,10Z,13Z,16Z)) (PMID 22753953); TG(22:1(13Z)/20:0/22:5(4Z,7Z,10Z,13Z,16Z)) (PMID 22753953); TG(22:1(13Z)/20:0/18:3(9Z,12Z,15Z)) (PMID 22753953); TG(22:1(13Z)/20:0/18:4(6Z,9Z,12Z,15Z)) (PMID 22753953); TG(22:1(13Z)/20:0/20:4(8Z,11Z,14Z,17Z)) (PMID 22753953); TG(22:1(13Z)/20:0/20:5(5Z,8Z,11Z,14Z,17Z)) (PMID 22753953); TG(22:1(13Z)/20:0/22:5(7Z,10Z,13Z,16Z,19Z)) (PMID 22753953); TG(22:1(13Z)/20:0/22:6(4Z,7Z,10Z,13Z,16Z,19Z)) (PMID 22753953); TG(22:1(13Z)/20:0/O-18:0) (PMID 22753953); TG(22:1(13Z)/22:0/22:1(13Z)) (PMID 22753953); TG(22:1(13Z)/22:0/24:1(15Z)) (PMID 22753953); TG(22:1(13Z)/22:0/18:2(9Z,12Z)) (PMID 22753953); TG(22:1(13Z)/22:0/18:3(6Z,9Z,12Z)) (PMID 22753953); TG(22:1(13Z)/22:0/20:2n6) (PMID 22753953); TG(22:1(13Z)/22:0/20:3n6) (PMID 22753953); TG(22:1(13Z)/22:0/20:4(5Z,8Z,11Z,14Z)) (PMID 22753953); TG(22:1(13Z)/22:0/22:2(13Z,16Z)) (PMID 22753953); TG(22:1(13Z)/22:0/22:4(7Z,10Z,13Z,16Z)) (PMID 22753953); TG(22:1(13Z)/22:0/22:5(4Z,7Z,10Z,13Z,16Z)) (PMID 22753953); TG(22:1(13Z)/22:0/18:3(9Z,12Z,15Z)) (PMID 22753953); TG(22:1(13Z)/22:0/18:4(6Z,9Z,12Z,15Z)) (PMID 22753953); TG(22:1(13Z)/22:0/20:4(8Z,11Z,14Z,17Z)) (PMID 22753953); TG(22:1(13Z)/22:0/20:5(5Z,8Z,11Z,14Z,17Z)) (PMID 22753953); TG(22:1(13Z)/22:0/22:5(7Z,10Z,13Z,16Z,19Z)) (PMID 22753953); TG(22:1(13Z)/22:0/22:6(4Z,7Z,10Z,13Z,16Z,19Z)) (PMID 22753953); TG(22:1(13Z)/22:0/O-18:0) (PMID 22753953); TG(22:1(13Z)/24:0/22:1(13Z)) (PMID 22753953); TG(22:1(13Z)/24:0/24:1(15Z)) (PMID 22753953); TG(22:1(13Z)/24:0/18:2(9Z,12Z)) (PMID 22753953); TG(22:1(13Z)/24:0/18:3(6Z,9Z,12Z)) (PMID 22753953); TG(22:1(13Z)/24:0/20:2n6) (PMID 22753953); TG(22:1(13Z)/24:0/20:3n6) (PMID 22753953); TG(22:1(13Z)/24:0/20:4(5Z,8Z,11Z,14Z)) (PMID 22753953); TG(22:1(13Z)/24:0/22:2(13Z,16Z)) (PMID 22753953); TG(22:1(13Z)/24:0/22:4(7Z,10Z,13Z,16Z)) (PMID 22753953); TG(22:1(13Z)/24:0/22:5(4Z,7Z,10Z,13Z,16Z)) (PMID 22753953); TG(22:1(13Z)/24:0/18:3(9Z,12Z,15Z)) (PMID 22753953); TG(22:1(13Z)/24:0/18:4(6Z,9Z,12Z,15Z)) (PMID 22753953); TG(22:1(13Z)/24:0/20:4(8Z,11Z,14Z,17Z)) (PMID 22753953); TG(22:1(13Z)/24:0/20:5(5Z,8Z,11Z,14Z,17Z)) (PMID 22753953); TG(22:1(13Z)/24:0/22:5(7Z,10Z,13Z,16Z,19Z)) (PMID 22753953); TG(22:1(13Z)/24:0/22:6(4Z,7Z,10Z,13Z,16Z,19Z)) (PMID 22753953); TG(22:1(13Z)/24:0/O-18:0) (PMID 22753953); TG(22:1(13Z)/14:1(9Z)/22:1(13Z)) (PMID 22753953); TG(22:1(13Z)/14:1(9Z)/24:1(15Z)) (PMID 22753953); TG(22:1(13Z)/14:1(9Z)/18:2(9Z,12Z)) (PMID 22753953); TG(22:1(13Z)/14:1(9Z)/18:3(6Z,9Z,12Z)) (PMID 22753953); TG(22:1(13Z)/14:1(9Z)/20:2n6) (PMID 22753953); TG(22:1(13Z)/14:1(9Z)/20:3n6) (PMID 22753953); TG(22:1(13Z)/14:1(9Z)/20:4(5Z,8Z,11Z,14Z)) (PMID 22753953); TG(22:1(13Z)/14:1(9Z)/22:2(13Z,16Z)) (PMID 22753953); TG(22:1(13Z)/14:1(9Z)/22:4(7Z,10Z,13Z,16Z)) (PMID 22753953); TG(22:1(13Z)/14:1(9Z)/22:5(4Z,7Z,10Z,13Z,16Z)) (PMID 22753953); TG(22:1(13Z)/14:1(9Z)/18:3(9Z,12Z,15Z)) (PMID 22753953); TG(22:1(13Z)/14:1(9Z)/18:4(6Z,9Z,12Z,15Z)) (PMID 22753953); TG(22:1(13Z)/14:1(9Z)/20:4(8Z,11Z,14Z,17Z)) (PMID 22753953); TG(22:1(13Z)/14:1(9Z)/20:5(5Z,8Z,11Z,14Z,17Z)) (PMID 22753953); TG(22:1(13Z)/14:1(9Z)/22:5(7Z,10Z,13Z,16Z,19Z)) (PMID 22753953); TG(22:1(13Z)/14:1(9Z)/22:6(4Z,7Z,10Z,13Z,16Z,19Z)) (PMID 22753953); TG(22:1(13Z)/14:1(9Z)/O-18:0) (PMID 22753953); TG(22:1(13Z)/16:1(9Z)/22:1(13Z)) (PMID 22753953); TG(22:1(13Z)/16:1(9Z)/24:1(15Z)) (PMID 22753953); TG(22:1(13Z)/16:1(9Z)/18:2(9Z,12Z)) (PMID 22753953); TG(22:1(13Z)/16:1(9Z)/18:3(6Z,9Z,12Z)) (PMID 22753953); TG(22:1(13Z)/16:1(9Z)/20:2n6) (PMID 22753953); TG(22:1(13Z)/16:1(9Z)/20:3n6) (PMID 22753953); TG(22:1(13Z)/16:1(9Z)/20:4(5Z,8Z,11Z,14Z)) (PMID 22753953); TG(22:1(13Z)/16:1(9Z)/22:2(13Z,16Z)) (PMID 22753953); TG(22:1(13Z)/16:1(9Z)/22:4(7Z,10Z,13Z,16Z)) (PMID 22753953); TG(22:1(13Z)/16:1(9Z)/22:5(4Z,7Z,10Z,13Z,16Z)) (PMID 22753953); TG(22:1(13Z)/16:1(9Z)/18:3(9Z,12Z,15Z)) (PMID 22753953); TG(22:1(13Z)/16:1(9Z)/18:4(6Z,9Z,12Z,15Z)) (PMID 22753953); TG(22:1(13Z)/16:1(9Z)/20:4(8Z,11Z,14Z,17Z)) (PMID 22753953); TG(22:1(13Z)/16:1(9Z)/20:5(5Z,8Z,11Z,14Z,17Z)) (PMID 22753953); TG(22:1(13Z)/16:1(9Z)/22:5(7Z,10Z,13Z,16Z,19Z)) (PMID 22753953); TG(22:1(13Z)/16:1(9Z)/22:6(4Z,7Z,10Z,13Z,16Z,19Z)) (PMID 22753953); TG(22:1(13Z)/16:1(9Z)/O-18:0) (PMID 22753953); TG(22:1(13Z)/18:1(11Z)/22:1(13Z)) (PMID 22753953); TG(22:1(13Z)/18:1(11Z)/24:1(15Z)) (PMID 22753953); TG(22:1(13Z)/18:1(11Z)/18:2(9Z,12Z)) (PMID 22753953); TG(22:1(13Z)/18:1(11Z)/18:3(6Z,9Z,12Z)) (PMID 22753953); TG(22:1(13Z)/18:1(11Z)/20:2n6) (PMID 22753953); TG(22:1(13Z)/18:1(11Z)/20:3n6) (PMID 22753953); TG(22:1(13Z)/18:1(11Z)/20:4(5Z,8Z,11Z,14Z)) (PMID 22753953); TG(22:1(13Z)/18:1(11Z)/22:2(13Z,16Z)) (PMID 22753953); TG(22:1(13Z)/18:1(11Z)/22:4(7Z,10Z,13Z,16Z)) (PMID 22753953); TG(22:1(13Z)/18:1(11Z)/22:5(4Z,7Z,10Z,13Z,16Z)) (PMID 22753953); TG(22:1(13Z)/18:1(11Z)/18:3(9Z,12Z,15Z)) (PMID 22753953); TG(22:1(13Z)/18:1(11Z)/18:4(6Z,9Z,12Z,15Z)) (PMID 22753953); TG(22:1(13Z)/18:1(11Z)/20:4(8Z,11Z,14Z,17Z)) (PMID 22753953); TG(22:1(13Z)/18:1(11Z)/20:5(5Z,8Z,11Z,14Z,17Z)) (PMID 22753953); TG(22:1(13Z)/18:1(11Z)/22:5(7Z,10Z,13Z,16Z,19Z)) (PMID 22753953); TG(22:1(13Z)/18:1(11Z)/22:6(4Z,7Z,10Z,13Z,16Z,19Z)) (PMID 22753953); TG(22:1(13Z)/18:1(11Z)/O-18:0) (PMID 22753953); TG(22:1(13Z)/18:1(9Z)/22:1(13Z)) (PMID 22753953); TG(22:1(13Z)/18:1(9Z)/24:1(15Z)) (PMID 22753953); TG(22:1(13Z)/18:1(9Z)/18:2(9Z,12Z)) (PMID 22753953); TG(22:1(13Z)/18:1(9Z)/18:3(6Z,9Z,12Z)) (PMID 22753953); TG(22:1(13Z)/18:1(9Z)/20:2n6) (PMID 22753953); TG(22:1(13Z)/18:1(9Z)/20:3n6) (PMID 22753953); TG(22:1(13Z)/18:1(9Z)/20:4(5Z,8Z,11Z,14Z)) (PMID 22753953); TG(22:1(13Z)/18:1(9Z)/22:2(13Z,16Z)) (PMID 22753953); TG(22:1(13Z)/18:1(9Z)/22:4(7Z,10Z,13Z,16Z)) (PMID 22753953); TG(22:1(13Z)/18:1(9Z)/22:5(4Z,7Z,10Z,13Z,16Z)) (PMID 22753953); TG(22:1(13Z)/18:1(9Z)/18:3(9Z,12Z,15Z)) (PMID 22753953); TG(22:1(13Z)/18:1(9Z)/18:4(6Z,9Z,12Z,15Z)) (PMID 22753953); TG(22:1(13Z)/18:1(9Z)/20:4(8Z,11Z,14Z,17Z)) (PMID 22753953); TG(22:1(13Z)/18:1(9Z)/20:5(5Z,8Z,11Z,14Z,17Z)) (PMID 22753953); TG(22:1(13Z)/18:1(9Z)/22:5(7Z,10Z,13Z,16Z,19Z)) (PMID 22753953); TG(22:1(13Z)/18:1(9Z)/22:6(4Z,7Z,10Z,13Z,16Z,19Z)) (PMID 22753953); TG(22:1(13Z)/18:1(9Z)/O-18:0) (PMID 22753953); TG(22:1(13Z)/20:1(11Z)/22:1(13Z)) (PMID 22753953); TG(22:1(13Z)/20:1(11Z)/24:1(15Z)) (PMID 22753953); TG(22:1(13Z)/20:1(11Z)/18:2(9Z,12Z)) (PMID 22753953); TG(22:1(13Z)/20:1(11Z)/18:3(6Z,9Z,12Z)) (PMID 22753953); TG(22:1(13Z)/20:1(11Z)/20:2n6) (PMID 22753953); TG(22:1(13Z)/20:1(11Z)/20:3n6) (PMID 22753953); TG(22:1(13Z)/20:1(11Z)/20:4(5Z,8Z,11Z,14Z)) (PMID 22753953); TG(22:1(13Z)/20:1(11Z)/22:2(13Z,16Z)) (PMID 22753953); TG(22:1(13Z)/20:1(11Z)/22:4(7Z,10Z,13Z,16Z)) (PMID 22753953); TG(22:1(13Z)/20:1(11Z)/22:5(4Z,7Z,10Z,13Z,16Z)) (PMID 22753953); TG(22:1(13Z)/20:1(11Z)/18:3(9Z,12Z,15Z)) (PMID 22753953); TG(22:1(13Z)/20:1(11Z)/18:4(6Z,9Z,12Z,15Z)) (PMID 22753953); TG(22:1(13Z)/20:1(11Z)/20:4(8Z,11Z,14Z,17Z)) (PMID 22753953); TG(22:1(13Z)/20:1(11Z)/20:5(5Z,8Z,11Z,14Z,17Z)) (PMID 22753953); TG(22:1(13Z)/20:1(11Z)/22:5(7Z,10Z,13Z,16Z,19Z)) (PMID 22753953); TG(22:1(13Z)/20:1(11Z)/22:6(4Z,7Z,10Z,13Z,16Z,19Z)) (PMID 22753953); TG(22:1(13Z)/20:1(11Z)/O-18:0) (PMID 22753953); TG(22:1(13Z)/20:3(5Z,8Z,11Z)/22:1(13Z)) (PMID 22753953); TG(22:1(13Z)/20:3(5Z,8Z,11Z)/24:1(15Z)) (PMID 22753953); TG(22:1(13Z)/20:3(5Z,8Z,11Z)/18:2(9Z,12Z)) (PMID 22753953); TG(22:1(13Z)/20:3(5Z,8Z,11Z)/18:3(6Z,9Z,12Z)) (PMID 22753953); TG(22:1(13Z)/20:3(5Z,8Z,11Z)/20:2n6) (PMID 22753953); TG(22:1(13Z)/20:3(5Z,8Z,11Z)/20:3n6) (PMID 22753953); TG(22:1(13Z)/20:3(5Z,8Z,11Z)/20:4(5Z,8Z,11Z,14Z)) (PMID 22753953); TG(22:1(13Z)/20:3(5Z,8Z,11Z)/22:2(13Z,16Z)) (PMID 22753953); TG(22:1(13Z)/20:3(5Z,8Z,11Z)/22:4(7Z,10Z,13Z,16Z)) (PMID 22753953); TG(22:1(13Z)/20:3(5Z,8Z,11Z)/22:5(4Z,7Z,10Z,13Z,16Z)) (PMID 22753953); TG(22:1(13Z)/20:3(5Z,8Z,11Z)/18:3(9Z,12Z,15Z)) (PMID 22753953); TG(22:1(13Z)/20:3(5Z,8Z,11Z)/18:4(6Z,9Z,12Z,15Z)) (PMID 22753953); TG(22:1(13Z)/20:3(5Z,8Z,11Z)/20:4(8Z,11Z,14Z,17Z)) (PMID 22753953); TG(22:1(13Z)/20:3(5Z,8Z,11Z)/20:5(5Z,8Z,11Z,14Z,17Z)) (PMID 22753953); TG(22:1(13Z)/20:3(5Z,8Z,11Z)/22:5(7Z,10Z,13Z,16Z,19Z)) (PMID 22753953); TG(22:1(13Z)/20:3(5Z,8Z,11Z)/22:6(4Z,7Z,10Z,13Z,16Z,19Z)) (PMID 22753953); TG(22:1(13Z)/20:3(5Z,8Z,11Z)/O-18:0) (PMID 22753953); Trierucin (PMID 22753953); TG(22:1(13Z)/22:1(13Z)/24:1(15Z)) (PMID 22753953); TG(22:1(13Z)/22:1(13Z)/18:2(9Z,12Z)) (PMID 22753953); TG(22:1(13Z)/22:1(13Z)/18:3(6Z,9Z,12Z)) (PMID 22753953); TG(22:1(13Z)/22:1(13Z)/20:2n6) (PMID 22753953); TG(22:1(13Z)/22:1(13Z)/20:3n6) (PMID 22753953); TG(22:1(13Z)/22:1(13Z)/20:4(5Z,8Z,11Z,14Z)) (PMID 22753953); TG(22:1(13Z)/22:1(13Z)/22:2(13Z,16Z)) (PMID 22753953); TG(22:1(13Z)/22:1(13Z)/22:4(7Z,10Z,13Z,16Z)) (PMID 22753953); TG(22:1(13Z)/22:1(13Z)/22:5(4Z,7Z,10Z,13Z,16Z)) (PMID 22753953); TG(22:1(13Z)/22:1(13Z)/18:3(9Z,12Z,15Z)) (PMID 22753953); TG(22:1(13Z)/22:1(13Z)/18:4(6Z,9Z,12Z,15Z)) (PMID 22753953); TG(22:1(13Z)/22:1(13Z)/20:4(8Z,11Z,14Z,17Z)) (PMID 22753953); TG(22:1(13Z)/22:1(13Z)/20:5(5Z,8Z,11Z,14Z,17Z)) (PMID 22753953); TG(22:1(13Z)/22:1(13Z)/22:5(7Z,10Z,13Z,16Z,19Z)) (PMID 22753953); TG(22:1(13Z)/22:1(13Z)/22:6(4Z,7Z,10Z,13Z,16Z,19Z)) (PMID 22753953); TG(22:1(13Z)/22:1(13Z)/O-18:0) (PMID 22753953); TG(22:1(13Z)/24:1(15Z)/22:1(13Z)) (PMID 22753953); TG(22:1(13Z)/24:1(15Z)/24:1(15Z)) (PMID 22753953); TG(22:1(13Z)/24:1(15Z)/18:2(9Z,12Z)) (PMID 22753953); TG(22:1(13Z)/24:1(15Z)/18:3(6Z,9Z,12Z)) (PMID 22753953); TG(22:1(13Z)/24:1(15Z)/20:2n6) (PMID 22753953); TG(22:1(13Z)/24:1(15Z)/20:3n6) (PMID 22753953); TG(22:1(13Z)/24:1(15Z)/20:4(5Z,8Z,11Z,14Z)) (PMID 22753953); TG(22:1(13Z)/24:1(15Z)/22:2(13Z,16Z)) (PMID 22753953); TG(22:1(13Z)/24:1(15Z)/22:4(7Z,10Z,13Z,16Z)) (PMID 22753953); TG(22:1(13Z)/24:1(15Z)/22:5(4Z,7Z,10Z,13Z,16Z)) (PMID 22753953); TG(22:1(13Z)/24:1(15Z)/18:3(9Z,12Z,15Z)) (PMID 22753953); TG(22:1(13Z)/24:1(15Z)/18:4(6Z,9Z,12Z,15Z)) (PMID 22753953); TG(22:1(13Z)/24:1(15Z)/20:4(8Z,11Z,14Z,17Z)) (PMID 22753953); TG(22:1(13Z)/24:1(15Z)/20:5(5Z,8Z,11Z,14Z,17Z)) (PMID 22753953); TG(22:1(13Z)/24:1(15Z)/22:5(7Z,10Z,13Z,16Z,19Z)) (PMID 22753953); TG(22:1(13Z)/24:1(15Z)/22:6(4Z,7Z,10Z,13Z,16Z,19Z)) (PMID 22753953); TG(22:1(13Z)/24:1(15Z)/O-18:0) (PMID 22753953); TG(22:1(13Z)/18:2(9Z,12Z)/22:1(13Z)) (PMID 22753953); TG(22:1(13Z)/18:2(9Z,12Z)/24:1(15Z)) (PMID 22753953); TG(22:1(13Z)/18:2(9Z,12Z)/18:2(9Z,12Z)) (PMID 22753953); TG(22:1(13Z)/18:2(9Z,12Z)/18:3(6Z,9Z,12Z)) (PMID 22753953)